A KEGG organism pathway
Organism: Aeromonas hydrophila J-1 (Prokaryotes > Bacteria > other Gammaproteobacteria > Aeromonas)
Projected from a reference pathway through KEGG orthologs, so not all of it need apply to this organism.

Reaction sequence 1 (genes listed for only part of it)
Step 1: Palmitoyl-CoA => trans-Hexadec-2-enoyl-CoA. Palmitoyl-CoA + FAD <=> trans-Hexadec-2-enoyl-CoA + FADH2 (R01279, EC 1.3.99.-). Catalysed by acyl-CoA dehydrogenase: fadE (V469_14555), V469_15965.
Step 2: trans-Hexadec-2-enoyl-CoA <=> (S)-3-Hydroxyhexadecanoyl-CoA. (S)-3-Hydroxyhexadecanoyl-CoA <=> trans-Hexadec-2-enoyl-CoA + H2O (R04738, EC 4.2.1.17). Catalysed by 3-hydroxyacyl-CoA dehydrogenase / enoyl-CoA hydratase / 3-hydroxybutyryl-CoA epimerase: fadJ (V469_10405); 3-hydroxyacyl-CoA dehydrogenase / enoyl-CoA hydratase / 3-hydroxybutyryl-CoA epimerase / enoyl-CoA isomerase: fadB (V469_22525).
Step 3: (S)-3-Hydroxyhexadecanoyl-CoA <=> 3-Oxopalmitoyl-CoA. (S)-3-Hydroxyhexadecanoyl-CoA + NAD+ <=> 3-Oxopalmitoyl-CoA + NADH + H+ (R04737, EC 1.1.1.35). Catalysed by 3-hydroxyacyl-CoA dehydrogenase / enoyl-CoA hydratase / 3-hydroxybutyryl-CoA epimerase: fadJ; 3-hydroxyacyl-CoA dehydrogenase / enoyl-CoA hydratase / 3-hydroxybutyryl-CoA epimerase / enoyl-CoA isomerase: fadB.
Step 4: 3-Oxopalmitoyl-CoA <=> Tetradecanoyl-CoA + Acetyl-CoA. Tetradecanoyl-CoA + Acetyl-CoA <=> CoA + 3-Oxopalmitoyl-CoA (R03991, EC 2.3.1.16). Catalysed by acetyl-CoA acyltransferase: V469_10400, fadA (V469_22530).
Step 5: Tetradecanoyl-CoA => trans-Tetradec-2-enoyl-CoA. Tetradecanoyl-CoA + FAD <=> trans-Tetradec-2-enoyl-CoA + FADH2 (R03990, EC 1.3.99.-). Catalysed by acyl-CoA dehydrogenase: fadE, V469_15965.
Step 6: trans-Tetradec-2-enoyl-CoA <=> (S)-3-Hydroxytetradecanoyl-CoA. (S)-3-Hydroxytetradecanoyl-CoA <=> trans-Tetradec-2-enoyl-CoA + H2O (R04740, EC 4.2.1.17). Catalysed by 3-hydroxyacyl-CoA dehydrogenase / enoyl-CoA hydratase / 3-hydroxybutyryl-CoA epimerase: fadJ; 3-hydroxyacyl-CoA dehydrogenase / enoyl-CoA hydratase / 3-hydroxybutyryl-CoA epimerase / enoyl-CoA isomerase: fadB.
Step 7: (S)-3-Hydroxytetradecanoyl-CoA <=> 3-Oxotetradecanoyl-CoA. (S)-3-Hydroxytetradecanoyl-CoA + NAD+ <=> 3-Oxotetradecanoyl-CoA + NADH (R04739, EC 1.1.1.35). Catalysed by 3-hydroxyacyl-CoA dehydrogenase / enoyl-CoA hydratase / 3-hydroxybutyryl-CoA epimerase: fadJ; 3-hydroxyacyl-CoA dehydrogenase / enoyl-CoA hydratase / 3-hydroxybutyryl-CoA epimerase / enoyl-CoA isomerase: fadB.
Step 8: 3-Oxotetradecanoyl-CoA <=> Lauroyl-CoA + Acetyl-CoA. Lauroyl-CoA + Acetyl-CoA <=> CoA + 3-Oxotetradecanoyl-CoA (R03858, EC 2.3.1.16). Catalysed by acetyl-CoA acyltransferase: V469_10400, fadA.
Step 9: Lauroyl-CoA => 2-trans-Dodecenoyl-CoA. Lauroyl-CoA + FAD <=> 2-trans-Dodecenoyl-CoA + FADH2 (R03857, EC 1.3.99.-). Catalysed by acyl-CoA dehydrogenase: fadE, V469_15965.
Step 10: 2-trans-Dodecenoyl-CoA <=> (S)-3-Hydroxydodecanoyl-CoA. (S)-3-Hydroxydodecanoyl-CoA <=> 2-trans-Dodecenoyl-CoA + H2O (R04170, EC 4.2.1.17). Catalysed by 3-hydroxyacyl-CoA dehydrogenase / enoyl-CoA hydratase / 3-hydroxybutyryl-CoA epimerase: fadJ; 3-hydroxyacyl-CoA dehydrogenase / enoyl-CoA hydratase / 3-hydroxybutyryl-CoA epimerase / enoyl-CoA isomerase: fadB.
Step 11: (S)-3-Hydroxydodecanoyl-CoA <=> 3-Oxododecanoyl-CoA. (S)-3-Hydroxydodecanoyl-CoA + NAD+ <=> 3-Oxododecanoyl-CoA + NADH + H+ (R04741, EC 1.1.1.35). Catalysed by 3-hydroxyacyl-CoA dehydrogenase / enoyl-CoA hydratase / 3-hydroxybutyryl-CoA epimerase: fadJ; 3-hydroxyacyl-CoA dehydrogenase / enoyl-CoA hydratase / 3-hydroxybutyryl-CoA epimerase / enoyl-CoA isomerase: fadB.
Step 12: 3-Oxododecanoyl-CoA <=> Decanoyl-CoA + Acetyl-CoA. Decanoyl-CoA + Acetyl-CoA <=> CoA + 3-Oxododecanoyl-CoA (R04742, EC 2.3.1.16). Catalysed by acetyl-CoA acyltransferase: V469_10400, fadA.
Step 13: Decanoyl-CoA => trans-Dec-2-enoyl-CoA. Decanoyl-CoA + FAD <=> trans-Dec-2-enoyl-CoA + FADH2 (R04754, EC 1.3.99.-). Catalysed by acyl-CoA dehydrogenase: fadE, V469_15965.
Step 14: trans-Dec-2-enoyl-CoA <=> (S)-Hydroxydecanoyl-CoA. (S)-Hydroxydecanoyl-CoA <=> trans-Dec-2-enoyl-CoA + H2O (R04744, EC 4.2.1.17). Catalysed by 3-hydroxyacyl-CoA dehydrogenase / enoyl-CoA hydratase / 3-hydroxybutyryl-CoA epimerase: fadJ; 3-hydroxyacyl-CoA dehydrogenase / enoyl-CoA hydratase / 3-hydroxybutyryl-CoA epimerase / enoyl-CoA isomerase: fadB.
Step 15: (S)-Hydroxydecanoyl-CoA <=> 3-Oxodecanoyl-CoA. Reaction R04743. No gene is listed for this step.
Step 16: 3-Oxodecanoyl-CoA <=> Octanoyl-CoA + Acetyl-CoA. Octanoyl-CoA + Acetyl-CoA <=> CoA + 3-Oxodecanoyl-CoA (R03778, EC 2.3.1.16). Catalysed by acetyl-CoA acyltransferase: V469_10400, fadA.
Step 17: Octanoyl-CoA => trans-Oct-2-enoyl-CoA. Octanoyl-CoA + FAD <=> trans-Oct-2-enoyl-CoA + FADH2 (R03777, EC 1.3.99.-). Catalysed by acyl-CoA dehydrogenase: fadE, V469_15965.
Step 18: trans-Oct-2-enoyl-CoA <=> (S)-3-Hydroxyoctanoyl-CoA. (S)-3-Hydroxyoctanoyl-CoA <=> trans-Oct-2-enoyl-CoA + H2O (R04746, EC 4.2.1.17). Catalysed by 3-hydroxyacyl-CoA dehydrogenase / enoyl-CoA hydratase / 3-hydroxybutyryl-CoA epimerase: fadJ; 3-hydroxyacyl-CoA dehydrogenase / enoyl-CoA hydratase / 3-hydroxybutyryl-CoA epimerase / enoyl-CoA isomerase: fadB.
Step 19: (S)-3-Hydroxyoctanoyl-CoA <=> 3-Oxooctanoyl-CoA. (S)-3-Hydroxyoctanoyl-CoA + NAD+ <=> 3-Oxooctanoyl-CoA + NADH + H+ (R04745, EC 1.1.1.35). Catalysed by 3-hydroxyacyl-CoA dehydrogenase / enoyl-CoA hydratase / 3-hydroxybutyryl-CoA epimerase: fadJ; 3-hydroxyacyl-CoA dehydrogenase / enoyl-CoA hydratase / 3-hydroxybutyryl-CoA epimerase / enoyl-CoA isomerase: fadB.
Step 20: 3-Oxooctanoyl-CoA <=> Hexanoyl-CoA + Acetyl-CoA. Hexanoyl-CoA + Acetyl-CoA <=> CoA + 3-Oxooctanoyl-CoA (R04747, EC 2.3.1.16). Catalysed by acetyl-CoA acyltransferase: V469_10400, fadA.
Step 21: Hexanoyl-CoA => trans-Hex-2-enoyl-CoA. Hexanoyl-CoA + FAD <=> trans-Hex-2-enoyl-CoA + FADH2 (R04751, EC 1.3.99.-). Catalysed by acyl-CoA dehydrogenase: fadE, V469_15965.
Step 22: trans-Hex-2-enoyl-CoA <=> (S)-Hydroxyhexanoyl-CoA. (S)-Hydroxyhexanoyl-CoA <=> trans-Hex-2-enoyl-CoA + H2O (R04749, EC 4.2.1.17). Catalysed by 3-hydroxyacyl-CoA dehydrogenase / enoyl-CoA hydratase / 3-hydroxybutyryl-CoA epimerase: fadJ; 3-hydroxyacyl-CoA dehydrogenase / enoyl-CoA hydratase / 3-hydroxybutyryl-CoA epimerase / enoyl-CoA isomerase: fadB.
Step 23: (S)-Hydroxyhexanoyl-CoA <=> 3-Oxohexanoyl-CoA. (S)-Hydroxyhexanoyl-CoA + NAD+ <=> 3-Oxohexanoyl-CoA + NADH + H+ (R04748, EC 1.1.1.35). Catalysed by 3-hydroxyacyl-CoA dehydrogenase / enoyl-CoA hydratase / 3-hydroxybutyryl-CoA epimerase: fadJ; 3-hydroxyacyl-CoA dehydrogenase / enoyl-CoA hydratase / 3-hydroxybutyryl-CoA epimerase / enoyl-CoA isomerase: fadB.
Step 24: 3-Oxohexanoyl-CoA <=> Butanoyl-CoA + Acetyl-CoA. Acetyl-CoA + Butanoyl-CoA <=> CoA + 3-Oxohexanoyl-CoA (R01177, EC 2.3.1.16, 2.3.1.9). Catalysed by acetyl-CoA C-acetyltransferase: V469_10340; acetyl-CoA acyltransferase: V469_10400, fadA.
Step 25: Butanoyl-CoA => Crotonoyl-CoA. Butanoyl-CoA + FAD <=> FADH2 + Crotonoyl-CoA (R01175, EC 1.3.99.-). Catalysed by acyl-CoA dehydrogenase: fadE, V469_15965.
Step 26: Crotonoyl-CoA <=> (S)-3-Hydroxybutanoyl-CoA. (S)-3-Hydroxybutanoyl-CoA <=> Crotonoyl-CoA + H2O (R03026, EC 4.2.1.17). Catalysed by 3-hydroxyacyl-CoA dehydrogenase / enoyl-CoA hydratase / 3-hydroxybutyryl-CoA epimerase: fadJ; 3-hydroxyacyl-CoA dehydrogenase / enoyl-CoA hydratase / 3-hydroxybutyryl-CoA epimerase / enoyl-CoA isomerase: fadB.
Step 27: (S)-3-Hydroxybutanoyl-CoA <=> Acetoacetyl-CoA. (S)-3-Hydroxybutanoyl-CoA + NAD+ <=> Acetoacetyl-CoA + NADH + H+ (R01975, EC 1.1.1.35). Catalysed by 3-hydroxyacyl-CoA dehydrogenase / enoyl-CoA hydratase / 3-hydroxybutyryl-CoA epimerase: fadJ; 3-hydroxyacyl-CoA dehydrogenase / enoyl-CoA hydratase / 3-hydroxybutyryl-CoA epimerase / enoyl-CoA isomerase: fadB.
Step 28: Acetoacetyl-CoA <=> Acetyl-CoA. 2 Acetyl-CoA <=> CoA + Acetoacetyl-CoA (R00238, EC 2.3.1.16, 2.3.1.9). Catalysed by acetyl-CoA C-acetyltransferase: V469_10340; acetyl-CoA acyltransferase: V469_10400, fadA.

Further reactions
* Hexadecanoic acid <=> Palmitoyl-CoA. ATP + Hexadecanoic acid + CoA <=> AMP + Palmitoyl-CoA + Diphosphate (R01280, EC 6.2.1.3). Catalysed by long-chain-fatty-acid---CoA ligase: V469_10665, V469_12855, V469_19465.
* (S)-3-Hydroxybutanoyl-CoA <=> (R)-3-Hydroxybutanoyl-CoA (R03276, EC 5.1.2.3). Catalysed by 3-hydroxyacyl-CoA dehydrogenase / enoyl-CoA hydratase / 3-hydroxybutyryl-CoA epimerase: fadJ; 3-hydroxyacyl-CoA dehydrogenase / enoyl-CoA hydratase / 3-hydroxybutyryl-CoA epimerase / enoyl-CoA isomerase: fadB.
* Glutaryl-CoA => Crotonoyl-CoA. Glutaryl-CoA + FAD <=> FADH2 + Crotonoyl-CoA + CO2 (R02487, EC 1.3.8.6). Catalysed by glutaryl-CoA dehydrogenase: V469_16515.
* cis,cis-3,6-Dodecadienoyl-CoA <=> trans,cis-Lauro-2,6-dienoyl-CoA (R04756, EC 5.3.3.8). Catalysed by 3-hydroxyacyl-CoA dehydrogenase / enoyl-CoA hydratase / 3-hydroxybutyryl-CoA epimerase / enoyl-CoA isomerase: fadB.
* Primary alcohol <=> Aldehyde. Primary alcohol + NAD+ <=> Aldehyde + NADH + H+ (R00623, EC 1.1.1.1). Catalysed by S-(hydroxymethyl)glutathione dehydrogenase / alcohol dehydrogenase: V469_22150; acetaldehyde dehydrogenase / alcohol dehydrogenase: V469_08710; alcohol dehydrogenase: V469_15120.

The pathway described above: Fatty acid degradation - Aeromonas hydrophila J-1
KEGG pathway ahj00071
Class: Metabolism > Lipid metabolism

Modules complete in this genome
* beta-Oxidation, acyl-CoA synthesis (M00086)
* beta-Oxidation (M00087)
